A KEGG organism pathway
Organism: Francisella tularensis subsp. tularensis FSC198 (Prokaryotes > Bacteria > other Gammaproteobacteria > Francisella)
The steps and any description are KEGG's general ones. This genome's genes are matched to them by orthology.

## Reaction sequence 1
1) Pantothenate => D-4'-Phosphopantothenate. ATP + Pantothenate <=> ADP + D-4'-Phosphopantothenate (R03018, EC 2.7.1.33). Catalysed by type III pantothenate kinase: FTF1392, FTF0112.
2) D-4'-Phosphopantothenate => (R)-4'-Phosphopantothenoyl-L-cysteine. CTP + D-4'-Phosphopantothenate + L-Cysteine <=> CMP + Diphosphate + (R)-4'-Phosphopantothenoyl-L-cysteine (R04231, EC 6.3.2.5). Catalysed by phosphopantothenoylcysteine decarboxylase / phosphopantothenate---cysteine ligase: dfp (FTF1147c).
3) (R)-4'-Phosphopantothenoyl-L-cysteine => Pantetheine 4'-phosphate. (R)-4'-Phosphopantothenoyl-L-cysteine <=> Pantetheine 4'-phosphate + CO2 (R03269, EC 4.1.1.36). Catalysed by phosphopantothenoylcysteine decarboxylase / phosphopantothenate---cysteine ligase: dfp.
4) Pantetheine 4'-phosphate <=> Dephospho-CoA. ATP + Pantetheine 4'-phosphate <=> Diphosphate + Dephospho-CoA (R03035, EC 2.7.7.3). Catalysed by pantetheine-phosphate adenylyltransferase: coaD (FTF0581).
5) Dephospho-CoA => CoA. ATP + Dephospho-CoA <=> ADP + CoA (R00130, EC 2.7.1.24). Catalysed by dephospho-CoA kinase: coaE (FTF1487).

## Reaction sequence 2
1) L-Valine <=> 3-Methyl-2-oxobutanoic acid. L-Valine + 2-Oxoglutarate <=> 3-Methyl-2-oxobutanoic acid + L-Glutamate (R01214, EC 2.6.1.42). Catalysed by branched-chain amino acid aminotransferase: ilvE (FTF0251).
2) 3-Methyl-2-oxobutanoic acid => 2-Dehydropantoate. 5,10-Methylenetetrahydrofolate + 3-Methyl-2-oxobutanoic acid + H2O <=> Tetrahydrofolate + 2-Dehydropantoate (R01226, EC 2.1.2.11). Catalysed by 3-methyl-2-oxobutanoate hydroxymethyltransferase: panB (FTF1389).
3) 2-Dehydropantoate <=> (R)-Pantoate. (R)-Pantoate + NADP+ <=> 2-Dehydropantoate + NADPH + H+ (R02472, EC 1.1.1.169). Catalysed by 2-dehydropantoate 2-reductase: FTF1388.
4) New starting compound: L-Aspartate => beta-Alanine. L-Aspartate <=> beta-Alanine + CO2 (R00489, EC 4.1.1.11). Catalysed by aspartate 1-decarboxylase: panD (FTF1391).
5) (R)-Pantoate + beta-Alanine => Pantothenate. ATP + (R)-Pantoate + beta-Alanine <=> AMP + Diphosphate + Pantothenate (R02473, EC 6.3.2.1). Catalysed by pantoate--beta-alanine ligase: panC (FTF1390).

## Further reactions
- CoA + Apo-[acyl-carrier protein] => Acyl-carrier protein + Adenosine 3',5'-bisphosphate. CoA + Apo-[acyl-carrier protein] <=> Adenosine 3',5'-bisphosphate + Acyl-carrier protein (R01625, EC 2.7.8.-). Catalysed by 4'-phosphopantetheinyl transferase: FTF1723c.
- Pyruvate => (S)-2-Acetolactate. (S)-2-Acetolactate + CO2 <=> 2 Pyruvate (R00226, EC 2.2.1.6). Catalysed by acetolactate synthase I/III small subunit: ilvH (FTF0642).
- (R)-2,3-Dihydroxy-3-methylbutanoate => 3-Methyl-2-oxobutanoic acid. (R)-2,3-Dihydroxy-3-methylbutanoate <=> 3-Methyl-2-oxobutanoic acid + H2O (R04441, EC 4.2.1.9). Catalysed by dihydroxy-acid dehydratase: ilvD (FTF0640).
- Pantetheine => Pantetheine 4'-phosphate. ATP + Pantetheine <=> ADP + Pantetheine 4'-phosphate (R02971, EC 2.7.1.33). Catalysed by type III pantothenate kinase: FTF1392, FTF0112.
- N-((R)-Pantothenoyl)-L-cysteine => (R)-4'-Phosphopantothenoyl-L-cysteine. ATP + N-((R)-Pantothenoyl)-L-cysteine <=> ADP + (R)-4'-Phosphopantothenoyl-L-cysteine (R04391, EC 2.7.1.33). Catalysed by type III pantothenate kinase: FTF1392, FTF0112.

Name of this pathway: Pantothenate and CoA biosynthesis - Francisella tularensis subsp. tularensis FSC198
KEGG pathway ftf00770
Class: Metabolism > Metabolism of cofactors and vitamins

## Modules complete in this genome
- Coenzyme A biosynthesis, pantothenate => CoA (M00120)
